Model Exported from COBRA Toolbox (emilpaulitz/PCM): MetaCyc:salicylate biosynthesis II
Organism: an organism or community that the file does not name
4 reactions and 2 genes.

reaction | equation | compartment | EC | gene rule | PMID
chorismate hydroxymutase | 2 H+, proton + Chorismate + 2.85024 prot_Q9M9V6 => Isochorismate | chloroplast | 5.4.4.2 | At1g18870 | -
chorismate hydroxymutase (reversible) | Isochorismate + 9.62747 prot_Q9M9V6 => 2 H+, proton + Chorismate | chloroplast | 5.4.4.2 | At1g18870 | -
chorismate hydroxymutase | 2 H+, proton + Chorismate + 2.85887 prot_Q9S7H8 => Isochorismate | chloroplast | 5.4.4.2 | At1g74710 | -
chorismate hydroxymutase (reversible) | Isochorismate + 9.65664 prot_Q9S7H8 => 2 H+, proton + Chorismate | chloroplast | 5.4.4.2 | At1g74710 | -